Nicotinate and nicotinamide metabolism in an organism or community that the file does not name
Subsystem of SRR9205933.asm1 (Gibbons-Lab/2021_microbiome_course_data), a genome-scale metabolic model of an organism or community that the file does not name. It holds 3 reactions and 2 genes.
The model file names no subsystems; reactions are grouped by the subsystem or pathway that their identifiers have in BiGG, VMH, KEGG or MetaCyc, so a group may be only a fragment of its pathway.

1. L-aspartate oxidase (ASPO2), EC 1.4.1.21
   L-Aspartate + NAD+ => 2 H+ + Iminoaspartate + NADH  (cytosol)
   Genes: k141_13_194 or k141_40_34

2. L-aspartate oxidase (ASPO2y), EC 1.4.1.21
   L-Aspartate + NADP+ => 2 H+ + Iminoaspartate + NADPH  (cytosol)
   Genes: k141_13_194 or k141_40_34

3. NAPRTase (rev) (NAPRT), EC 2.4.2.11
   H+ + Nicotinate + 5-Phospho-alpha-D-ribose 1-diphosphate <=> Nicotinate D-ribonucleotide + Diphosphate  (cytosol)